Nicotinate and nicotinamide metabolism in Bacteroides fragilis 2 (metagenomic species pangenome msp_0033)
Subsystem of Gut microbiome atlas model msp_0033, a genome-scale metabolic model of Bacteroides fragilis 2 (metagenomic species pangenome msp_0033). It holds 16 reactions.
The model file names no subsystems; reactions are grouped by the subsystem or pathway that their identifiers have in BiGG, VMH, KEGG or MetaCyc, so a group may be only a fragment of its pathway.

1. NAD+ phosphohydrolase, EC 3.6.1.22, 3.6.1.9
   H2O + NAD → AMP + Nicotinamide ribonucleotide  (cytosol)

2. ATP:nicotinamide-nucleotide adenylyltransferase, EC 2.7.7.1, 2.7.7.18
   ATP + Nicotinamide ribonucleotide ⇌ NAD + PPi  (cytosol)

3. Nicotinamide-D-ribonucleotide amidohydrolase, EC 3.5.1.42
   H2O + Nicotinamide ribonucleotide → NH3 + Nicotinate ribonucleotide  (cytosol)

4. Nicotinate D-ribonucleotide:pyrophosphate phosphoribosyltransferase, EC 2.4.2.11
   PPi + Nicotinate ribonucleotide ⇌ H+ + PRPP + Niacin  (cytosol)

5. Nicotinate-nucleotide:pyrophosphate phosphoribosyltransferase, EC 2.4.2.19
   CO2 + PPi + Nicotinate ribonucleotide ⇌ 2 H+ + PRPP + Quinolinate  (cytosol)

6. Nicotinate D-ribonucleoside:orthophosphate ribosyltransferase, EC 2.4.2.1
   Phosphate + Nicotinate D-ribonucleoside ⇌ Niacin + Ribose 1-phosphate  (cytosol)

7. N-Ribosylnicotinamide:orthophosphate ribosyltransferase, EC 2.4.2.1
   Phosphate + N-Ribosylnicotinamide ⇌ Nicotinamide + Ribose 1-phosphate  (cytosol)

8. ATP:nicotinamide-nucleotide adenylyltransferase, EC 2.7.7.1, 2.7.7.18
   ATP + Nicotinate ribonucleotide ⇌ PPi + Deamido-NAD  (cytosol)

9. Deamido-NAD+:L-glutamine amido-ligase (AMP-forming), EC 6.3.5.1
   H2O + ATP + L-Glutamine + Deamido-NAD → NAD + PPi + AMP + L-Glutamate  (cytosol)

10. Deamino-NAD+ nucleotidohydrolase, EC 3.6.1.9, 3.6.1.22
   H2O + Deamido-NAD → AMP + Nicotinate ribonucleotide  (cytosol)

11. Nicotinate D-ribonucleotide phosphohydrolase, EC 3.1.3.5
   H2O + Nicotinate ribonucleotide → Phosphate + H+ + Nicotinate D-ribonucleoside  (cytosol)

12. Nicotinamide ribonucleotide phosphohydrolase, EC 3.1.3.5
   H2O + Nicotinamide ribonucleotide → Phosphate + H+ + N-Ribosylnicotinamide  (cytosol)

13. N-Ribosylnicotinamide ribohydrolase, EC 3.2.2.1
   H2O + N-Ribosylnicotinamide → H+ + D-Ribose + Nicotinamide  (cytosol)

14. ATP:NAD+ 2'-phosphotransferase, EC 2.7.1.23
   ATP + NAD → NADP + ADP  (cytosol)

15. L-aspartate oxidase, EC 1.4.3.16
   O2 + L-Aspartate → H2O2 + H+ + Iminoaspartate  (cytosol)

16. quinolinate synthase, EC 2.5.1.72
   Glycerone-phosphate + Iminoaspartate → 2 H2O + Phosphate + H+ + Quinolinate  (cytosol)